Peptidoglycan biosynthesis in Ligilactobacillus ruminis
Subsystem of Lactobacillus ruminis strain UBA626 (Tjmoutinho/Lactobacillus), a genome-scale metabolic model of Ligilactobacillus ruminis. It holds 7 reactions and 5 genes.
The model file names no subsystems; reactions are grouped by the subsystem or pathway that their identifiers have in BiGG, VMH, KEGG or MetaCyc, so a group may be only a fragment of its pathway.

- ATP + L-Lysine + UDP-N-acetylmuramoyl-L-alanyl-D-glutamate <-> ADP + Phosphate + H+ + UDP-N-acetylmuramoyl-L-alanyl-D-glutamyl-L-lysine in the cytosol. UDP-N-acetylmuramoyl-L-alanyl-D-glutamate:L-lysine gamma-ligase (ADP-forming) (EC 6.3.2.7), encoded by 1623_._17_._peg_._395.
- H2O + Bactoprenyl diphosphate -> Phosphate + 2 H+ + Undecaprenylphosphate in the cytosol. Undecaprenyl-diphosphate phosphohydrolase (EC 3.6.1.27), encoded by 1623_._17_._peg_._1746.
- Undecaprenylphosphate + UDPMurAc(oyl-L-Ala-D-gamma-Glu-L-Lys-D-Ala-D-Ala) <-> UMP + MurAc(oyl-L-Ala-D-gamma-Glu-L-Lys-D-Ala-D-Ala)-diphospho- undecaprenol in the cytosol. UDPMurAc(oyl-L-Ala-D-gamma-Glu-L-Lys-D-Ala-D-Ala):undecaprenyl-phosphate phospho-N-acetylmuramoyl-pentapeptide-transferase (EC 2.7.8.13), encoded by 1623_._17_._peg_._1535.
- Undecaprenylphosphate + UDP-N-acetylmuramoyl-L-alanyl-D-glutamyl-6-carboxy-L-lysyl-D-alanyl- D-alanine <-> UMP + Undecaprenyl-diphospho-N-acetylmuramoyl-L-alanyl-D-glutamyl-meso-2-6-diaminopimeloyl-D-alanyl-D-alanine in the cytosol. UDP-N-acetylmuramoyl-L-alanyl-gamma-D-glutamyl-meso-2,6-diaminopimeloyl-D-alanyl-D-alanine:undecaprenyl-phosphate phospho-N-acetylmuramoyl-pentapeptide-transferase (EC 2.7.8.13), encoded by 1623_._17_._peg_._1535.
- UDP-N-acetylglucosamine + Undecaprenyl-diphospho-N-acetylmuramoyl-L-alanyl-D-glutamyl-meso-2-6-diaminopimeloyl-D-alanyl-D-alanine <-> UDP + Undecaprenyl-diphospho-N-acetylmuramoyl--N-acetylglucosamine-L-ala-D-glu-meso-2-6-diaminopimeloyl-D-ala-D-ala in the cytosol. UDP-N-acetyl-D-glucosamine:undecaprenyl-diphospho-N-acetylmuramoyl-L-alanyl-gamma-D-glutamyl-meso-2,6-diaminopimeloyl-D-alanyl-D-alanine 4-beta-N-acetylglucosaminlytransferase (EC 2.4.1.227), encoded by 1623_._17_._peg_._1533.
- UDP-N-acetylglucosamine + MurAc(oyl-L-Ala-D-gamma-Glu-L-Lys-D-Ala-D-Ala)-diphospho- undecaprenol <-> UDP + Undecaprenyl-diphospho-N-acetylmuramoyl-(N-acetylglucosamine)-L-alanyl-gamma-D-glutamyl-L-lysyl-D-alanyl-D-alanine in the cytosol. UDP-N-acetyl-D-glucosamine:N-acetyl-alpha-D-muramyl(oyl-L-Ala-gamma-D-Glu-L-Lys-D-Ala-D-Ala)-diphosphoundecaprenol 4-beta-N-acetylglucosaminlytransferase (EC 2.4.1.227), encoded by 1623_._17_._peg_._1533.
- ATP + NH3 + Undecaprenyl-diphospho-N-acetylmuramoyl-(N-acetylglucosamine)-L-alanyl-gamma-D-glutamyl-L-lysyl-D-alanyl-D-alanine -> ADP + Phosphate + H+ + Undecaprenyl-diphospho-N-acetylmuramoyl-(N-acetylglucosamine)-L-alanyl-D-isoglutaminyl-L-lysyl-D-alanyl-D-alanine in the cytosol. Undecaprenyl-diphospho-N-acetylmuramoyl-(N-acetylglucosamine)-L-alanyl-gamma-D-glutamyl-L-lysyl-D-alanyl-D-alanine:ammonia ligase (ADP-forming) (EC 6.3.5.-), encoded by 1623_._17_._peg_._404.